A KEGG organism pathway
Organism: Deinococcus geothermalis (Prokaryotes > Bacteria > Deinococcota > Deinococcus) (part 1 of 7)
Derived from the reference map by orthology, which does not show that the pathway is active here.

Reaction sequence 1
1. Acetyl-[acyl-carrier protein] + Malonyl-[acyl-carrier protein] <=> Acetoacetyl-[acp]. Acetyl-[acyl-carrier protein] + Malonyl-[acyl-carrier protein] <=> Acetoacetyl-[acp] + CO2 + Acyl-carrier protein (R04355, EC 2.3.1.179). Catalysed by 3-oxoacyl-[acyl-carrier-protein] synthase II: Dgeo_0437.
2. Acetoacetyl-[acp] <=> (3R)-3-Hydroxybutanoyl-[acyl-carrier protein]. (3R)-3-Hydroxybutanoyl-[acyl-carrier protein] + NADP+ <=> Acetoacetyl-[acp] + NADPH + H+ (R04533, EC 1.1.1.100). Catalysed by 3-oxoacyl-[acyl-carrier protein] reductase: Dgeo_0109, Dgeo_0435, Dgeo_1963.
3. (3R)-3-Hydroxybutanoyl-[acyl-carrier protein] <=> But-2-enoyl-[acyl-carrier protein]. (3R)-3-Hydroxybutanoyl-[acyl-carrier protein] <=> But-2-enoyl-[acyl-carrier protein] + H2O (R04428, EC 4.2.1.59). Catalysed by 3-hydroxyacyl-[acyl-carrier-protein] dehydratase: Dgeo_1182.
4. But-2-enoyl-[acyl-carrier protein] <=> Butyryl-[acp]. Butyryl-[acp] + NAD+ <=> But-2-enoyl-[acyl-carrier protein] + NADH + H+ (R04429, EC 1.3.1.9). Catalysed by enoyl-[acyl-carrier protein] reductase I: Dgeo_0260. Alternatively: Butyryl-[acp] + NADP+ <=> But-2-enoyl-[acyl-carrier protein] + NADPH + H+ (R04430, EC 1.3.1.10). Catalysed by enoyl-[acyl-carrier protein] reductase I: Dgeo_0260.
5. Butyryl-[acp] + Malonyl-[acyl-carrier protein] <=> 3-Oxohexanoyl-[acp]. Butyryl-[acp] + Malonyl-[acyl-carrier protein] <=> 3-Oxohexanoyl-[acp] + CO2 + Acyl-carrier protein (R04952, EC 2.3.1.179). Catalysed by 3-oxoacyl-[acyl-carrier-protein] synthase II: Dgeo_0437.
6. 3-Oxohexanoyl-[acp] <=> (3R)-3-Hydroxyhexanoyl-[acyl-carrier protein]. (3R)-3-Hydroxyhexanoyl-[acyl-carrier protein] + NADP+ <=> 3-Oxohexanoyl-[acp] + NADPH + H+ (R04953, EC 1.1.1.100). Catalysed by 3-oxoacyl-[acyl-carrier protein] reductase: Dgeo_0109, Dgeo_0435, Dgeo_1963.
7. (3R)-3-Hydroxyhexanoyl-[acyl-carrier protein] <=> trans-Hex-2-enoyl-[acp]. (3R)-3-Hydroxyhexanoyl-[acyl-carrier protein] <=> trans-Hex-2-enoyl-[acp] + H2O (R04954, EC 4.2.1.59). Catalysed by 3-hydroxyacyl-[acyl-carrier-protein] dehydratase: Dgeo_1182.
8. trans-Hex-2-enoyl-[acp] <=> Hexanoyl-[acp]. Hexanoyl-[acp] + NAD+ <=> trans-Hex-2-enoyl-[acp] + NADH + H+ (R04955, EC 1.3.1.9). Catalysed by enoyl-[acyl-carrier protein] reductase I: Dgeo_0260. Alternatively: Hexanoyl-[acp] + NADP+ <=> trans-Hex-2-enoyl-[acp] + NADPH + H+ (R04956, EC 1.3.1.10). Catalysed by enoyl-[acyl-carrier protein] reductase I: Dgeo_0260.
9. Hexanoyl-[acp] + Malonyl-[acyl-carrier protein] <=> 3-Oxooctanoyl-[acp]. Hexanoyl-[acp] + Malonyl-[acyl-carrier protein] <=> 3-Oxooctanoyl-[acp] + CO2 + Acyl-carrier protein (R04957, EC 2.3.1.179). Catalysed by 3-oxoacyl-[acyl-carrier-protein] synthase II: Dgeo_0437.
10. 3-Oxooctanoyl-[acp] <=> (3R)-3-Hydroxyoctanoyl-[acyl-carrier protein]. (3R)-3-Hydroxyoctanoyl-[acyl-carrier protein] + NADP+ <=> 3-Oxooctanoyl-[acp] + NADPH + H+ (R04536, EC 1.1.1.100). Catalysed by 3-oxoacyl-[acyl-carrier protein] reductase: Dgeo_0109, Dgeo_0435, Dgeo_1963.
11. (3R)-3-Hydroxyoctanoyl-[acyl-carrier protein] <=> trans-Oct-2-enoyl-[acp]. (3R)-3-Hydroxyoctanoyl-[acyl-carrier protein] <=> trans-Oct-2-enoyl-[acp] + H2O (R04537, EC 4.2.1.59). Catalysed by 3-hydroxyacyl-[acyl-carrier-protein] dehydratase: Dgeo_1182.
12. trans-Oct-2-enoyl-[acp] <=> Octanoyl-[acp]. Octanoyl-[acp] + NAD+ <=> trans-Oct-2-enoyl-[acp] + NADH + H+ (R04958, EC 1.3.1.9). Catalysed by enoyl-[acyl-carrier protein] reductase I: Dgeo_0260. Alternatively: Octanoyl-[acp] + NADP+ <=> trans-Oct-2-enoyl-[acp] + NADPH + H+ (R04959, EC 1.3.1.10). Catalysed by enoyl-[acyl-carrier protein] reductase I: Dgeo_0260.
13. Octanoyl-[acp] + Malonyl-[acyl-carrier protein] <=> 3-Oxodecanoyl-[acp]. Octanoyl-[acp] + Malonyl-[acyl-carrier protein] <=> 3-Oxodecanoyl-[acp] + CO2 + Acyl-carrier protein (R04960, EC 2.3.1.179). Catalysed by 3-oxoacyl-[acyl-carrier-protein] synthase II: Dgeo_0437.
14. 3-Oxodecanoyl-[acp] <=> (3R)-3-Hydroxydecanoyl-[acyl-carrier protein]. (3R)-3-Hydroxydecanoyl-[acyl-carrier protein] + NADP+ <=> 3-Oxodecanoyl-[acp] + NADPH (R04534, EC 1.1.1.100). Catalysed by 3-oxoacyl-[acyl-carrier protein] reductase: Dgeo_0109, Dgeo_0435, Dgeo_1963.
15. (3R)-3-Hydroxydecanoyl-[acyl-carrier protein] <=> trans-Dec-2-enoyl-[acp]. (3R)-3-Hydroxydecanoyl-[acyl-carrier protein] <=> trans-Dec-2-enoyl-[acp] + H2O (R04535, EC 4.2.1.59). Catalysed by 3-hydroxyacyl-[acyl-carrier-protein] dehydratase: Dgeo_1182.
16. trans-Dec-2-enoyl-[acp] <=> Decanoyl-[acp]. Decanoyl-[acp] + NAD+ <=> trans-Dec-2-enoyl-[acp] + NADH + H+ (R04961, EC 1.3.1.9). Catalysed by enoyl-[acyl-carrier protein] reductase I: Dgeo_0260. Alternatively: Decanoyl-[acp] + NADP+ <=> trans-Dec-2-enoyl-[acp] + NADPH + H+ (R04962, EC 1.3.1.10). Catalysed by enoyl-[acyl-carrier protein] reductase I: Dgeo_0260.
17. Decanoyl-[acp] + Malonyl-[acyl-carrier protein] <=> 3-Oxododecanoyl-[acp]. Decanoyl-[acp] + Malonyl-[acyl-carrier protein] <=> 3-Oxododecanoyl-[acp] + CO2 + Acyl-carrier protein (R04963, EC 2.3.1.179). Catalysed by 3-oxoacyl-[acyl-carrier-protein] synthase II: Dgeo_0437.
18. 3-Oxododecanoyl-[acp] <=> (3R)-3-Hydroxydodecanoyl-[acyl-carrier protein]. (3R)-3-Hydroxydodecanoyl-[acyl-carrier protein] + NADP+ <=> 3-Oxododecanoyl-[acp] + NADPH + H+ (R04964, EC 1.1.1.100). Catalysed by 3-oxoacyl-[acyl-carrier protein] reductase: Dgeo_0109, Dgeo_0435, Dgeo_1963.
19. (3R)-3-Hydroxydodecanoyl-[acyl-carrier protein] <=> trans-Dodec-2-enoyl-[acp]. (3R)-3-Hydroxydodecanoyl-[acyl-carrier protein] <=> trans-Dodec-2-enoyl-[acp] + H2O (R04965, EC 4.2.1.59). Catalysed by 3-hydroxyacyl-[acyl-carrier-protein] dehydratase: Dgeo_1182.
20. trans-Dodec-2-enoyl-[acp] <=> Dodecanoyl-[acyl-carrier protein]. Dodecanoyl-[acyl-carrier protein] + NAD+ <=> trans-Dodec-2-enoyl-[acp] + NADH + H+ (R04724, EC 1.3.1.9). Catalysed by enoyl-[acyl-carrier protein] reductase I: Dgeo_0260. Alternatively: Dodecanoyl-[acyl-carrier protein] + NADP+ <=> trans-Dodec-2-enoyl-[acp] + NADPH + H+ (R04725, EC 1.3.1.10). Catalysed by enoyl-[acyl-carrier protein] reductase I: Dgeo_0260.
21. Dodecanoyl-[acyl-carrier protein] + Malonyl-[acyl-carrier protein] <=> 3-Oxotetradecanoyl-[acp]. Dodecanoyl-[acyl-carrier protein] + Malonyl-[acyl-carrier protein] <=> 3-Oxotetradecanoyl-[acp] + CO2 + Acyl-carrier protein (R04726, EC 2.3.1.179). Catalysed by 3-oxoacyl-[acyl-carrier-protein] synthase II: Dgeo_0437.
22. 3-Oxotetradecanoyl-[acp] <=> (3R)-3-Hydroxytetradecanoyl-[acyl-carrier protein]. (3R)-3-Hydroxytetradecanoyl-[acyl-carrier protein] + NADP+ <=> 3-Oxotetradecanoyl-[acp] + NADPH + H+ (R04566, EC 1.1.1.100). Catalysed by 3-oxoacyl-[acyl-carrier protein] reductase: Dgeo_0109, Dgeo_0435, Dgeo_1963.
23. (3R)-3-Hydroxytetradecanoyl-[acyl-carrier protein] <=> trans-Tetradec-2-enoyl-[acp]. (3R)-3-Hydroxytetradecanoyl-[acyl-carrier protein] <=> trans-Tetradec-2-enoyl-[acp] + H2O (R04568, EC 4.2.1.59). Catalysed by 3-hydroxyacyl-[acyl-carrier-protein] dehydratase: Dgeo_1182.
24. trans-Tetradec-2-enoyl-[acp] <=> Tetradecanoyl-[acp]. Tetradecanoyl-[acp] + NAD+ <=> trans-Tetradec-2-enoyl-[acp] + NADH + H+ (R04966, EC 1.3.1.9). Catalysed by enoyl-[acyl-carrier protein] reductase I: Dgeo_0260. Alternatively: Tetradecanoyl-[acp] + NADP+ <=> trans-Tetradec-2-enoyl-[acp] + NADPH + H+ (R04967, EC 1.3.1.10). Catalysed by enoyl-[acyl-carrier protein] reductase I: Dgeo_0260.
25. Tetradecanoyl-[acp] + Malonyl-[acyl-carrier protein] <=> 3-Oxohexadecanoyl-[acp]. Tetradecanoyl-[acp] + Malonyl-[acyl-carrier protein] <=> 3-Oxohexadecanoyl-[acp] + CO2 + Acyl-carrier protein (R04968, EC 2.3.1.179). Catalysed by 3-oxoacyl-[acyl-carrier-protein] synthase II: Dgeo_0437.
26. 3-Oxohexadecanoyl-[acp] <=> (3R)-3-Hydroxypalmitoyl-[acyl-carrier protein]. (3R)-3-Hydroxypalmitoyl-[acyl-carrier protein] + NADP+ <=> 3-Oxohexadecanoyl-[acp] + NADPH + H+ (R04543, EC 1.1.1.100). Catalysed by 3-oxoacyl-[acyl-carrier protein] reductase: Dgeo_0109, Dgeo_0435, Dgeo_1963.
27. (3R)-3-Hydroxypalmitoyl-[acyl-carrier protein] <=> trans-Hexadec-2-enoyl-[acp]. (3R)-3-Hydroxypalmitoyl-[acyl-carrier protein] <=> trans-Hexadec-2-enoyl-[acp] + H2O (R04544, EC 4.2.1.59). Catalysed by 3-hydroxyacyl-[acyl-carrier-protein] dehydratase: Dgeo_1182.
28. trans-Hexadec-2-enoyl-[acp] <=> Hexadecanoyl-[acp]. Hexadecanoyl-[acp] + NAD+ <=> trans-Hexadec-2-enoyl-[acp] + NADH + H+ (R04969, EC 1.3.1.9). Catalysed by enoyl-[acyl-carrier protein] reductase I: Dgeo_0260. Alternatively: Hexadecanoyl-[acp] + NADP+ <=> trans-Hexadec-2-enoyl-[acp] + NADPH + H+ (R04970, EC 1.3.1.10). Catalysed by enoyl-[acyl-carrier protein] reductase I: Dgeo_0260.

Reaction sequence 2
1. beta-D-Glucose 6-phosphate <=> D-Glucono-1,5-lactone 6-phosphate. beta-D-Glucose 6-phosphate + NADP+ <=> D-Glucono-1,5-lactone 6-phosphate + NADPH + H+ (R02736, EC 1.1.1.363, 1.1.1.49). Catalysed by glucose-6-phosphate 1-dehydrogenase: Dgeo_1974. Alternatively: beta-D-Glucose 6-phosphate + NAD+ <=> D-Glucono-1,5-lactone 6-phosphate + NADH + H+ (R10907, EC 1.1.1.363). Catalysed by glucose-6-phosphate 1-dehydrogenase: Dgeo_1974.
2. D-Glucono-1,5-lactone 6-phosphate <=> 6-Phospho-D-gluconate. D-Glucono-1,5-lactone 6-phosphate + H2O <=> 6-Phospho-D-gluconate (R02035, EC 3.1.1.31). Catalysed by 6-phosphogluconolactonase: Dgeo_1976.
3. 6-Phospho-D-gluconate <=> D-Ribulose 5-phosphate. 6-Phospho-D-gluconate + NADP+ <=> D-Ribulose 5-phosphate + CO2 + NADPH + H+ (R01528, EC 1.1.1.44). Catalysed by 6-phosphogluconate dehydrogenase: Dgeo_1973. Alternatively: 6-Phospho-D-gluconate + NAD+ <=> D-Ribulose 5-phosphate + CO2 + NADH + H+ (R10221, EC 1.1.1.343). Catalysed by 6-phosphogluconate dehydrogenase: Dgeo_1973.
4. D-Ribulose 5-phosphate <=> D-Xylulose 5-phosphate (R01529, EC 5.1.3.1). Catalysed by ribulose-phosphate 3-epimerase: Dgeo_1319.
5. From the product of step 3: D-Ribulose 5-phosphate <=> D-Ribose 5-phosphate. D-Ribose 5-phosphate <=> D-Ribulose 5-phosphate (R01056, EC 5.3.1.6). Catalysed by ribose 5-phosphate isomerase A: Dgeo_1265.
6. D-Ribose 5-phosphate + D-Xylulose 5-phosphate <=> Sedoheptulose 7-phosphate + D-Glyceraldehyde 3-phosphate. Sedoheptulose 7-phosphate + D-Glyceraldehyde 3-phosphate <=> D-Ribose 5-phosphate + D-Xylulose 5-phosphate (R01641, EC 2.2.1.1). Catalysed by transketolase: Dgeo_2283.
7. Sedoheptulose 7-phosphate + D-Glyceraldehyde 3-phosphate <=> D-Erythrose 4-phosphate + D-Fructose 6-phosphate (R08575, EC 2.2.1.2). Catalysed by transaldolase: Dgeo_1102.
8. D-Erythrose 4-phosphate + D-Xylulose 5-phosphate <=> D-Fructose 6-phosphate + D-Glyceraldehyde 3-phosphate. D-Fructose 6-phosphate + D-Glyceraldehyde 3-phosphate <=> D-Erythrose 4-phosphate + D-Xylulose 5-phosphate (R01067, EC 2.2.1.1). Catalysed by transketolase: Dgeo_2283.
9. D-Fructose 6-phosphate <=> alpha-D-Glucose 6-phosphate. alpha-D-Glucose 6-phosphate <=> D-Fructose 6-phosphate (R13199, EC 5.3.1.9). Catalysed by glucose-6-phosphate isomerase: Dgeo_1304.
10. alpha-D-Glucose 6-phosphate <=> beta-D-Glucose 6-phosphate (R02739, EC 5.3.1.9). Catalysed by glucose-6-phosphate isomerase: Dgeo_1304.

Reaction sequence 3
1. Acetyl-CoA + Oxaloacetate <=> Citrate. Citrate + CoA <=> Acetyl-CoA + H2O + Oxaloacetate (R00351, EC 2.3.3.1, 2.3.3.3, 2.3.3.5). Catalysed by citrate synthase: Dgeo_2245; 2-methylcitrate synthase: Dgeo_1526; citrate (Re)-synthase: Dgeo_2246.
2. Citrate <=> Isocitrate. Citrate <=> cis-Aconitate + H2O (R01325, EC 4.2.1.3). Catalysed by aconitate hydratase A / 2-methylisocitrate dehydratase: Dgeo_1682. Then: Isocitrate <=> cis-Aconitate + H2O (R01900, EC 4.2.1.3). Catalysed by aconitate hydratase A / 2-methylisocitrate dehydratase: Dgeo_1682. Alternatively: Citrate <=> Isocitrate (R01324, EC 4.2.1.3). Catalysed by aconitate hydratase A / 2-methylisocitrate dehydratase: Dgeo_1682.
3. Isocitrate <=> 2-Oxoglutarate. Isocitrate + NADP+ <=> Oxalosuccinate + NADPH + H+ (R01899, EC 1.1.1.42). Catalysed by isocitrate dehydrogenase: Dgeo_1166. Then: Oxalosuccinate <=> 2-Oxoglutarate + CO2 (R00268, EC 1.1.1.42). Catalysed by isocitrate dehydrogenase: Dgeo_1166. Alternatively: Isocitrate + NADP+ <=> 2-Oxoglutarate + CO2 + NADPH + H+ (R00267, EC 1.1.1.42). Catalysed by isocitrate dehydrogenase: Dgeo_1166.
4. 2-Oxoglutarate + Enzyme N6-(lipoyl)lysine => [Dihydrolipoyllysine-residue succinyltransferase] S-succinyldihydrolipoyllysine. 2-Oxoglutarate + Thiamin diphosphate <=> 3-Carboxy-1-hydroxypropyl-ThPP + CO2 (R00621, EC 1.2.4.2). Catalysed by 2-oxoglutarate dehydrogenase E1 component: Dgeo_0140. Then: 3-Carboxy-1-hydroxypropyl-ThPP + Enzyme N6-(lipoyl)lysine <=> [Dihydrolipoyllysine-residue succinyltransferase] S-succinyldihydrolipoyllysine + Thiamin diphosphate (R03316, EC 1.2.4.2). Catalysed by 2-oxoglutarate dehydrogenase E1 component: Dgeo_0140. Alternatively: 2-Oxoglutarate + Enzyme N6-(lipoyl)lysine <=> [Dihydrolipoyllysine-residue succinyltransferase] S-succinyldihydrolipoyllysine + CO2 (R01700, EC 1.2.4.2). Catalysed by 2-oxoglutarate dehydrogenase E1 component: Dgeo_0140.
5. [Dihydrolipoyllysine-residue succinyltransferase] S-succinyldihydrolipoyllysine => Succinyl-CoA + Enzyme N6-(dihydrolipoyl)lysine. Succinyl-CoA + Enzyme N6-(dihydrolipoyl)lysine <=> CoA + [Dihydrolipoyllysine-residue succinyltransferase] S-succinyldihydrolipoyllysine (R02570, EC 2.3.1.61). Catalysed by 2-oxoglutarate dehydrogenase E2 component (dihydrolipoamide succinyltransferase): Dgeo_0139.
6. Enzyme N6-(dihydrolipoyl)lysine <=> Enzyme N6-(lipoyl)lysine. Enzyme N6-(dihydrolipoyl)lysine + NAD+ <=> Enzyme N6-(lipoyl)lysine + NADH + H+ (R07618, EC 1.8.1.4). Catalysed by dihydrolipoyl dehydrogenase: Dgeo_0353, Dgeo_2323.
7. Succinyl-CoA <=> Succinate. ATP + Succinate + CoA <=> ADP + Orthophosphate + Succinyl-CoA (R00405, EC 6.2.1.5). Catalysed by succinyl-CoA synthetase alpha subunit: Dgeo_1089; succinyl-CoA synthetase beta subunit: Dgeo_1088.
8. Succinate <=> Fumarate. Quinone + Succinate <=> Hydroquinone + Fumarate (R02164, EC 1.3.5.1). Catalysed by succinate dehydrogenase flavoprotein subunit: Dgeo_0887; succinate dehydrogenase iron-sulfur subunit: Dgeo_0886; succinate dehydrogenase cytochrome b subunit: Dgeo_0889; succinate dehydrogenase membrane anchor subunit: Dgeo_0888.
9. Fumarate <=> (S)-Malate. (S)-Malate <=> Fumarate + H2O (R01082, EC 4.2.1.2). Catalysed by fumarate hydratase, class II: Dgeo_2328.
10. (S)-Malate <=> Oxaloacetate. (S)-Malate + NAD+ <=> Oxaloacetate + NADH + H+ (R00342, EC 1.1.1.37). Catalysed by malate dehydrogenase: Dgeo_2161.

Reaction sequence 4
1. Pyruvate <=> (S)-2-Acetolactate. (S)-2-Acetolactate + CO2 <=> 2 Pyruvate (R00226, EC 2.2.1.6). Catalysed by acetolactate synthase I/II/III large subunit: Dgeo_0602; acetolactate synthase I/III small subunit: Dgeo_0601.
2. (S)-2-Acetolactate <=> 3-Hydroxy-3-methyl-2-oxobutanoic acid (R05071, EC 1.1.1.86). Catalysed by ketol-acid reductoisomerase: Dgeo_0600.
3. 3-Hydroxy-3-methyl-2-oxobutanoic acid => (R)-2,3-Dihydroxy-3-methylbutanoate. (R)-2,3-Dihydroxy-3-methylbutanoate + NADP+ <=> 3-Hydroxy-3-methyl-2-oxobutanoic acid + NADPH + H+ (R04440, EC 1.1.1.86). Catalysed by ketol-acid reductoisomerase: Dgeo_0600.
* Alternative to steps 2-3: (S)-2-Acetolactate => (R)-2,3-Dihydroxy-3-methylbutanoate. (R)-2,3-Dihydroxy-3-methylbutanoate + NADP+ <=> (S)-2-Acetolactate + NADPH + H+ (R04439, EC 1.1.1.86). Catalysed by ketol-acid reductoisomerase: Dgeo_0600.
4. (R)-2,3-Dihydroxy-3-methylbutanoate <=> 3-Methyl-2-oxobutanoic acid. (R)-2,3-Dihydroxy-3-methylbutanoate <=> 3-Methyl-2-oxobutanoic acid + H2O (R04441, EC 4.2.1.9). Catalysed by dihydroxy-acid dehydratase: Dgeo_1240.
5. 3-Methyl-2-oxobutanoic acid <=> L-Valine. L-Valine + 2-Oxoglutarate <=> 3-Methyl-2-oxobutanoic acid + L-Glutamate (R01214, EC 2.6.1.42). Catalysed by branched-chain amino acid aminotransferase: Dgeo_2743.
6. New starting compound: 2-Oxobutanoate <=> (S)-2-Aceto-2-hydroxybutanoate. Pyruvate + 2-Oxobutanoate <=> (S)-2-Aceto-2-hydroxybutanoate + CO2 (R08648, EC 2.2.1.6). Catalysed by acetolactate synthase I/II/III large subunit: Dgeo_0602; acetolactate synthase I/III small subunit: Dgeo_0601.
7. (S)-2-Aceto-2-hydroxybutanoate <=> (R)-3-Hydroxy-3-methyl-2-oxopentanoate (R05069, EC 1.1.1.86). Catalysed by ketol-acid reductoisomerase: Dgeo_0600.
8. (R)-3-Hydroxy-3-methyl-2-oxopentanoate => (R)-2,3-Dihydroxy-3-methylpentanoate. (R)-2,3-Dihydroxy-3-methylpentanoate + NADP+ <=> (R)-3-Hydroxy-3-methyl-2-oxopentanoate + NADPH + H+ (R05068, EC 1.1.1.86). Catalysed by ketol-acid reductoisomerase: Dgeo_0600.
9. (R)-2,3-Dihydroxy-3-methylpentanoate <=> (S)-3-Methyl-2-oxopentanoic acid. (R)-2,3-Dihydroxy-3-methylpentanoate <=> (S)-3-Methyl-2-oxopentanoic acid + H2O (R05070, EC 4.2.1.9). Catalysed by dihydroxy-acid dehydratase: Dgeo_1240.
10. (S)-3-Methyl-2-oxopentanoic acid <=> L-Isoleucine. L-Isoleucine + 2-Oxoglutarate <=> (S)-3-Methyl-2-oxopentanoic acid + L-Glutamate (R02199, EC 2.6.1.42). Catalysed by branched-chain amino acid aminotransferase: Dgeo_2743.

Reaction sequence 5
1. 5-Phospho-alpha-D-ribose 1-diphosphate + L-Glutamine <=> 5-Phosphoribosylamine. 5-Phosphoribosylamine + Diphosphate + L-Glutamate <=> L-Glutamine + 5-Phospho-alpha-D-ribose 1-diphosphate + H2O (R01072, EC 2.4.2.14). Catalysed by amidophosphoribosyltransferase: Dgeo_0063.
2. 5-Phosphoribosylamine <=> 5'-Phosphoribosylglycinamide. ATP + 5-Phosphoribosylamine + Glycine <=> ADP + Orthophosphate + 5'-Phosphoribosylglycinamide (R04144, EC 6.3.4.13). Catalysed by phosphoribosylamine---glycine ligase: Dgeo_1347.
3. 5'-Phosphoribosylglycinamide <=> 5'-Phosphoribosyl-N-formylglycinamide. 10-Formyltetrahydrofolate + 5'-Phosphoribosylglycinamide <=> Tetrahydrofolate + 5'-Phosphoribosyl-N-formylglycinamide (R04325, EC 2.1.2.2). Catalysed by phosphoribosylglycinamide formyltransferase 1: Dgeo_1546.
4. 5'-Phosphoribosyl-N-formylglycinamide <=> 2-(Formamido)-N1-(5'-phosphoribosyl)acetamidine. ATP + 5'-Phosphoribosyl-N-formylglycinamide + L-Glutamine + H2O <=> ADP + Orthophosphate + 2-(Formamido)-N1-(5'-phosphoribosyl)acetamidine + L-Glutamate (R04463, EC 6.3.5.3). Catalysed by phosphoribosylformylglycinamidine synthase subunit PurS: Dgeo_0066; phosphoribosylformylglycinamidine synthase subunit PurQ / glutaminase: Dgeo_0065; phosphoribosylformylglycinamidine synthase subunit PurL: Dgeo_0064.
5. 2-(Formamido)-N1-(5'-phosphoribosyl)acetamidine <=> Aminoimidazole ribotide. ATP + 2-(Formamido)-N1-(5'-phosphoribosyl)acetamidine <=> ADP + Orthophosphate + Aminoimidazole ribotide (R04208, EC 6.3.3.1). Catalysed by phosphoribosylformylglycinamidine cyclo-ligase: Dgeo_1616.
6. Aminoimidazole ribotide <=> 5-Carboxyamino-1-(5-phospho-D-ribosyl)imidazole. ATP + Aminoimidazole ribotide + HCO3- <=> ADP + Orthophosphate + 5-Carboxyamino-1-(5-phospho-D-ribosyl)imidazole (R07404, EC 6.3.4.18). Catalysed by 5-(carboxyamino)imidazole ribonucleotide synthase: Dgeo_0081.
7. 5-Carboxyamino-1-(5-phospho-D-ribosyl)imidazole <=> 1-(5-Phospho-D-ribosyl)-5-amino-4-imidazolecarboxylate (R07405, EC 5.4.99.18). Catalysed by 5-(carboxyamino)imidazole ribonucleotide mutase: Dgeo_0082.
8. 1-(5-Phospho-D-ribosyl)-5-amino-4-imidazolecarboxylate <=> 1-(5'-Phosphoribosyl)-5-amino-4-(N-succinocarboxamide)-imidazole. ATP + 1-(5-Phospho-D-ribosyl)-5-amino-4-imidazolecarboxylate + L-Aspartate <=> ADP + Orthophosphate + 1-(5'-Phosphoribosyl)-5-amino-4-(N-succinocarboxamide)-imidazole (R04591, EC 6.3.2.6). Catalysed by phosphoribosylaminoimidazole-succinocarboxamide synthase: Dgeo_0067.
9. 1-(5'-Phosphoribosyl)-5-amino-4-(N-succinocarboxamide)-imidazole <=> 1-(5'-Phosphoribosyl)-5-amino-4-imidazolecarboxamide. 1-(5'-Phosphoribosyl)-5-amino-4-(N-succinocarboxamide)-imidazole <=> Fumarate + 1-(5'-Phosphoribosyl)-5-amino-4-imidazolecarboxamide (R04559, EC 4.3.2.2). Catalysed by adenylosuccinate lyase: Dgeo_0688.
10. 1-(5'-Phosphoribosyl)-5-amino-4-imidazolecarboxamide <=> 1-(5'-Phosphoribosyl)-5-formamido-4-imidazolecarboxamide. 10-Formyltetrahydrofolate + 1-(5'-Phosphoribosyl)-5-amino-4-imidazolecarboxamide <=> Tetrahydrofolate + 1-(5'-Phosphoribosyl)-5-formamido-4-imidazolecarboxamide (R04560, EC 2.1.2.3). Catalysed by phosphoribosylaminoimidazolecarboxamide formyltransferase / IMP cyclohydrolase: Dgeo_0513.
11. 1-(5'-Phosphoribosyl)-5-formamido-4-imidazolecarboxamide <=> IMP. IMP + H2O <=> 1-(5'-Phosphoribosyl)-5-formamido-4-imidazolecarboxamide (R01127, EC 3.5.4.10). Catalysed by phosphoribosylaminoimidazolecarboxamide formyltransferase / IMP cyclohydrolase: Dgeo_0513.

Reaction sequence 6
1. alpha-D-Glucose <=> alpha-D-Glucose 6-phosphate. ATP + alpha-D-Glucose <=> ADP + alpha-D-Glucose 6-phosphate (R01786, EC 2.7.1.2). Catalysed by glucokinase: Dgeo_0242. Alternatively: Polyphosphate + alpha-D-Glucose <=> Polyphosphate + alpha-D-Glucose 6-phosphate (R02189, EC 2.7.1.63). Catalysed by polyphosphate glucokinase: Dgeo_0575.
2. alpha-D-Glucose 6-phosphate <=> D-Fructose 6-phosphate. Reaction R13199 (Dgeo_1304), as in step 9 of reaction sequence 2.
3. D-Fructose 6-phosphate <=> D-Fructose 1,6-bisphosphate. ATP + D-Fructose 6-phosphate <=> ADP + D-Fructose 1,6-bisphosphate (R00756, EC 2.7.1.11). Catalysed by 6-phosphofructokinase 1: Dgeo_1637.
4. D-Fructose 1,6-bisphosphate <=> Glycerone phosphate + D-Glyceraldehyde 3-phosphate (R01068, EC 4.1.2.13). Catalysed by fructose-bisphosphate aldolase, class II: Dgeo_2083.
5. Glycerone phosphate <=> D-Glyceraldehyde 3-phosphate. D-Glyceraldehyde 3-phosphate <=> Glycerone phosphate (R01015, EC 5.3.1.1). Catalysed by triosephosphate isomerase (TIM): Dgeo_1135.
6. D-Glyceraldehyde 3-phosphate <=> 3-Phospho-D-glyceroyl phosphate. D-Glyceraldehyde 3-phosphate + Orthophosphate + NAD+ <=> 3-Phospho-D-glyceroyl phosphate + NADH + H+ (R01061, EC 1.2.1.12). Catalysed by glyceraldehyde 3-phosphate dehydrogenase (phosphorylating): Dgeo_1133.
7. 3-Phospho-D-glyceroyl phosphate <=> 3-Phospho-D-glycerate. ATP + 3-Phospho-D-glycerate <=> ADP + 3-Phospho-D-glyceroyl phosphate (R01512, EC 2.7.2.3). Catalysed by phosphoglycerate kinase: Dgeo_1134.
8. 3-Phospho-D-glycerate <=> 2-Phospho-D-glycerate. 2-Phospho-D-glycerate <=> 3-Phospho-D-glycerate (R01518, EC 5.4.2.11, 5.4.2.12). Catalysed by 2,3-bisphosphoglycerate-dependent phosphoglycerate mutase: Dgeo_2228; 2,3-bisphosphoglycerate-independent phosphoglycerate mutase: Dgeo_2232.
9. 2-Phospho-D-glycerate <=> Phosphoenolpyruvate. 2-Phospho-D-glycerate <=> Phosphoenolpyruvate + H2O (R00658, EC 4.2.1.11). Catalysed by enolase 1/2/3: Dgeo_0004.
10. Phosphoenolpyruvate <=> Pyruvate. ATP + Pyruvate <=> ADP + Phosphoenolpyruvate (R00200, EC 2.7.1.40). Catalysed by pyruvate kinase: Dgeo_0005.

Reaction sequence 7
1. Cob(II)yrinate a,c diamide <=> Adenosyl cobyrinate a,c diamide. 2 ATP + 2 Cob(II)yrinate a,c diamide + [Reduced NADPH---hemoprotein reductase] <=> 2 Triphosphate + 2 Adenosyl cobyrinate a,c diamide + [Oxidized NADPH---hemoprotein reductase] (R12184, EC 2.5.1.17). Catalysed by cob(I)alamin adenosyltransferase: Dgeo_0666; cob(I)alamin adenosyltransferase: Dgeo_2362.
2. Adenosyl cobyrinate a,c diamide <=> Adenosyl cobyrinate hexaamide. Adenosyl cobyrinate a,c diamide + 4 L-Glutamine + 4 ATP + 4 H2O <=> Adenosyl cobyrinate hexaamide + 4 L-Glutamate + 4 Orthophosphate + 4 ADP (R05225, EC 6.3.5.10). Catalysed by adenosylcobyric acid synthase: Dgeo_2874.
3. Adenosyl cobyrinate hexaamide <=> Adenosyl cobinamide. ATP + Adenosyl cobyrinate hexaamide + (R)-1-Aminopropan-2-ol <=> ADP + Orthophosphate + Adenosyl cobinamide (R07302, EC 6.3.1.10). Catalysed by adenosylcobinamide-phosphate synthase: Dgeo_2348.
4. Adenosyl cobinamide <=> Adenosyl cobinamide phosphate. Adenosyl cobinamide + ATP <=> Adenosyl cobinamide phosphate + ADP (R05221, EC 2.7.1.156). Catalysed by adenosylcobinamide kinase / adenosylcobinamide-phosphate guanylyltransferase: Dgeo_2873. Alternatively: Adenosyl cobinamide + GTP <=> Adenosyl cobinamide phosphate + GDP (R06558, EC 2.7.1.156). Catalysed by adenosylcobinamide kinase / adenosylcobinamide-phosphate guanylyltransferase: Dgeo_2873.
* Alternative to steps 3-4: Adenosyl cobyrinate hexaamide <=> Adenosyl cobinamide phosphate. Adenosyl cobyrinate hexaamide + D-1-Aminopropan-2-ol O-phosphate + ATP <=> Adenosyl cobinamide phosphate + ADP + Orthophosphate (R06529, EC 6.3.1.10). Catalysed by adenosylcobinamide-phosphate synthase: Dgeo_2348.
5. Adenosyl cobinamide phosphate <=> Adenosine-GDP-cobinamide. Adenosyl cobinamide phosphate + GTP <=> Adenosine-GDP-cobinamide + Diphosphate (R05222, EC 2.7.7.62). Catalysed by adenosylcobinamide kinase / adenosylcobinamide-phosphate guanylyltransferase: Dgeo_2873.
6. New starting compound: Dimethylbenzimidazole <=> N1-(5-Phospho-alpha-D-ribosyl)-5,6-dimethylbenzimidazole. Nicotinate D-ribonucleotide + Dimethylbenzimidazole <=> Nicotinate + N1-(5-Phospho-alpha-D-ribosyl)-5,6-dimethylbenzimidazole + H+ (R04148, EC 2.4.2.21). Catalysed by nicotinate-nucleotide--dimethylbenzimidazole phosphoribosyltransferase: Dgeo_2872.
7. N1-(5-Phospho-alpha-D-ribosyl)-5,6-dimethylbenzimidazole <=> alpha-Ribazole. N1-(5-Phospho-alpha-D-ribosyl)-5,6-dimethylbenzimidazole + H2O <=> alpha-Ribazole + Orthophosphate (R04594, EC 3.1.3.73). Catalysed by alpha-ribazole phosphatase: Dgeo_2366.
8. Adenosine-GDP-cobinamide + alpha-Ribazole <=> Cobamide coenzyme. Cobamide coenzyme + GMP <=> Adenosine-GDP-cobinamide + alpha-Ribazole (R05223, EC 2.7.8.26). Catalysed by adenosylcobinamide-GDP ribazoletransferase: Dgeo_2367.

Reaction sequence 8
1. D-Glyceraldehyde 3-phosphate + Pyruvate <=> 1-Deoxy-D-xylulose 5-phosphate. Pyruvate + D-Glyceraldehyde 3-phosphate <=> 1-Deoxy-D-xylulose 5-phosphate + CO2 (R05636, EC 2.2.1.7). Catalysed by 1-deoxy-D-xylulose-5-phosphate synthase: Dgeo_0994.
2. 1-Deoxy-D-xylulose 5-phosphate <=> 2-C-Methyl-D-erythritol 4-phosphate. 2-C-Methyl-D-erythritol 4-phosphate + NADP+ <=> 1-Deoxy-D-xylulose 5-phosphate + NADPH + H+ (R05688, EC 1.1.1.267). Catalysed by 1-deoxy-D-xylulose-5-phosphate reductoisomerase: Dgeo_1044.
3. 2-C-Methyl-D-erythritol 4-phosphate <=> 4-(Cytidine 5'-diphospho)-2-C-methyl-D-erythritol. 2-C-Methyl-D-erythritol 4-phosphate + CTP <=> 4-(Cytidine 5'-diphospho)-2-C-methyl-D-erythritol + Diphosphate (R05633, EC 2.7.7.60). Catalysed by 2-C-methyl-D-erythritol 4-phosphate cytidylyltransferase: Dgeo_0181.
4. 4-(Cytidine 5'-diphospho)-2-C-methyl-D-erythritol <=> 2-Phospho-4-(cytidine 5'-diphospho)-2-C-methyl-D-erythritol. 4-(Cytidine 5'-diphospho)-2-C-methyl-D-erythritol + ATP <=> 2-Phospho-4-(cytidine 5'-diphospho)-2-C-methyl-D-erythritol + ADP (R05634, EC 2.7.1.148). Catalysed by 4-diphosphocytidyl-2-C-methyl-D-erythritol kinase: Dgeo_0180.
5. 2-Phospho-4-(cytidine 5'-diphospho)-2-C-methyl-D-erythritol <=> 2-C-Methyl-D-erythritol 2,4-cyclodiphosphate. 2-Phospho-4-(cytidine 5'-diphospho)-2-C-methyl-D-erythritol <=> 2-C-Methyl-D-erythritol 2,4-cyclodiphosphate + CMP (R05637, EC 4.6.1.12). Catalysed by 2-C-methyl-D-erythritol 2,4-cyclodiphosphate synthase: Dgeo_0073.
6. 2-C-Methyl-D-erythritol 2,4-cyclodiphosphate <=> 1-Hydroxy-2-methyl-2-butenyl 4-diphosphate. 2-C-Methyl-D-erythritol 2,4-cyclodiphosphate + 2 Reduced ferredoxin <=> 1-Hydroxy-2-methyl-2-butenyl 4-diphosphate + H2O + 2 Oxidized ferredoxin (R08689, EC 1.17.7.1). Catalysed by (E)-4-hydroxy-3-methylbut-2-enyl-diphosphate synthase: Dgeo_0704. Alternatively: 1-Hydroxy-2-methyl-2-butenyl 4-diphosphate + H2O + Oxidized flavodoxin <=> 2-C-Methyl-D-erythritol 2,4-cyclodiphosphate + Reduced flavodoxin (R10859, EC 1.17.7.3). Catalysed by (E)-4-hydroxy-3-methylbut-2-enyl-diphosphate synthase: Dgeo_0704.
7. 1-Hydroxy-2-methyl-2-butenyl 4-diphosphate <=> Isopentenyl diphosphate. 1-Hydroxy-2-methyl-2-butenyl 4-diphosphate + 2 Reduced ferredoxin + 2 H+ <=> Isopentenyl diphosphate + 2 Oxidized ferredoxin + H2O (R05884, EC 1.17.7.4). Catalysed by 4-hydroxy-3-methylbut-2-en-1-yl diphosphate reductase: Dgeo_1010.
8. Isopentenyl diphosphate <=> Dimethylallyl diphosphate (R01123, EC 5.3.3.2). Catalysed by isopentenyl-diphosphate Delta-isomerase: Dgeo_1381.

Reaction sequence 9
1. ADP <=> dADP. dADP + Thioredoxin disulfide + H2O <=> Thioredoxin + ADP (R02017, EC 1.17.4.1). Catalysed by ribonucleoside-diphosphate reductase alpha chain: Dgeo_0251, Dgeo_1774; ribonucleoside-diphosphate reductase beta chain: Dgeo_1775.
2. dADP <=> dATP. ATP + dADP <=> ADP + dATP (R01137, EC 2.7.4.6). Catalysed by nucleoside-diphosphate kinase: Dgeo_1689.
3. New starting compound: GDP <=> dGDP. dGDP + Thioredoxin disulfide + H2O <=> GDP + Thioredoxin (R02019, EC 1.17.4.1). Catalysed by ribonucleoside-diphosphate reductase alpha chain: Dgeo_0251, Dgeo_1774; ribonucleoside-diphosphate reductase beta chain: Dgeo_1775.
4. dGDP <=> dGTP. ATP + dGDP <=> ADP + dGTP (R01857, EC 2.7.4.6). Catalysed by nucleoside-diphosphate kinase: Dgeo_1689.
5. New starting compound: CDP <=> dCDP. dCDP + Thioredoxin disulfide + H2O <=> Thioredoxin + CDP (R02024, EC 1.17.4.1). Catalysed by ribonucleoside-diphosphate reductase alpha chain: Dgeo_0251, Dgeo_1774; ribonucleoside-diphosphate reductase beta chain: Dgeo_1775.
6. dCDP <=> dCTP. ATP + dCDP <=> ADP + dCTP (R02326, EC 2.7.4.6). Catalysed by nucleoside-diphosphate kinase: Dgeo_1689.
7. New starting compound: UDP <=> dUDP. dUDP + Thioredoxin disulfide + H2O <=> Thioredoxin + UDP (R02018, EC 1.17.4.1). Catalysed by ribonucleoside-diphosphate reductase alpha chain: Dgeo_0251, Dgeo_1774; ribonucleoside-diphosphate reductase beta chain: Dgeo_1775.
8. dUDP <=> dUTP. ATP + dUDP <=> ADP + dUTP (R02331, EC 2.7.4.6). Catalysed by nucleoside-diphosphate kinase: Dgeo_1689.

Reaction sequence 10
1. Oxaloacetate <=> Phosphoenolpyruvate. ATP + Oxaloacetate <=> ADP + Phosphoenolpyruvate + CO2 (R00341, EC 4.1.1.49). Catalysed by phosphoenolpyruvate carboxykinase (ATP): Dgeo_1196.
2. Phosphoenolpyruvate <=> 2-Phospho-D-glycerate. Reaction R00658 (Dgeo_0004), as in step 9 of reaction sequence 6.
3. 2-Phospho-D-glycerate <=> 3-Phospho-D-glycerate. Reaction R01518 (Dgeo_2228, Dgeo_2232), as in step 8 of reaction sequence 6.
4. 3-Phospho-D-glycerate <=> 3-Phospho-D-glyceroyl phosphate. Reaction R01512 (Dgeo_1134), as in step 7 of reaction sequence 6.
5. 3-Phospho-D-glyceroyl phosphate <=> D-Glyceraldehyde 3-phosphate. Reaction R01061 (Dgeo_1133), as in step 6 of reaction sequence 6.

Name of this pathway: Metabolic pathways - Deinococcus geothermalis
KEGG pathway dge01100
Class: Pathway map
